Alanine and Aspartate Metabolism in Eikenella corrodens ATCC 23834
Subsystem of EMBL GEMs Eikenella corrodens ATCC 23834, a genome-scale metabolic model of Eikenella corrodens ATCC 23834. It holds 5 reactions and 5 genes.
The model file names no subsystems; reactions are grouped by the subsystem or pathway that their identifiers have in BiGG, VMH, KEGG or MetaCyc, so a group may be only a fragment of its pathway.

1. Alanine racemase (ALAR), EC 5.1.1.1
   L-Alanine <=> D-Alanine  (cytosol)
   Genes: alr

2. Aspartate semialdehyde dehydrogenase  irreversible (ASADi), EC 1.2.1.11
   4-Phospho-L-aspartate + H+ + Nicotinamide adenine dinucleotide phosphate - reduced => L-Aspartate 4-semialdehyde + Nicotinamide adenine dinucleotide phosphate + Phosphate  (cytosol)
   Genes: asd

3. L-asparaginase (ASNN), EC 3.5.1.38
   L-Asparagine + H2O => L-Aspartate + Ammonium  (cytosol)
   Genes: CKV94_RS08675

4. L-aspartate oxidase (ASPO1), EC 1.4.3.2
   L-Aspartate + H2O + O2 => Hydrogen peroxide + Ammonium + Oxaloacetate  (cytosol)
   Genes: nadB

5. L-aspartase (ASPT), EC 4.3.1.1
   L-Aspartate => Fumarate + Ammonium  (cytosol)
   Genes: aspA